new_model_add_4 (marichards/methanococcus): Riboflavin metabolism
Organism: an organism or community that the file does not name
9 reactions and 4 genes.
The model file names no subsystems; reactions are grouped by the subsystem or pathway that their identifiers have in BiGG, VMH, KEGG or MetaCyc, so a group may be only a fragment of its pathway.

1. 5-amino-6-(5-phosphoribitylamino)uracil:NADP+ 1'-oxidoreductase (rxn02474_c0), EC 1.1.1.193
   NADP + 5-Amino-6-5-phosphoribitylaminouracil ⇌ H + NADPH + 5-Amino-6-5-phosphoribosylaminouracil  (cytosol)
   Genes: fig|267377.1.peg.1348

2. 3,4-Dihydroxy-2-butanone 4-phosphate synthase (rxn05040_c0), EC 4.1.99.12
   D-Ribulose5-phosphate → H + Formate + 3-4-dihydroxy-2-butanone4-phosphate  (cytosol)
   Genes: unknown gene and fig|267377.1.peg.183

3. 6,7-Dimethyl-8-(1-D-ribityl)lumazine:6,7-dimethyl-8-(1-D-ribityl) (rxn03080_c0), EC 2.5.1.78
   4-1-D-Ribitylamino-5-aminouracil + 3-4-dihydroxy-2-butanone4-phosphate ⇌ H + 2 H2O + Phosphate + 6-7-Dimethyl-8-1-D-ribityllumazine  (cytosol)
   Genes: fig|267377.1.peg.50

4. 6,7-Dimethyl-8-(1-D-ribityl)lumazine:6,7-dimethyl-8-(1-D-ribityl) (rxn00048_c0), EC 2.5.1.9
   2 6-7-Dimethyl-8-1-D-ribityllumazine → 4-1-D-Ribitylamino-5-aminouracil + Riboflavin  (cytosol)
   Genes: fig|267377.1.peg.180

5. ATP:riboflavin 5'-phosphotransferase (rxn00392_c0), EC 2.7.1.26
   Riboflavin + ATP → ADP + FMN  (cytosol)
   Genes: unknown gene

6. ATP:FMN adenylyltransferase (rxn00122_c0), EC 2.7.7.2
   ATP + FMN → PPi + FAD  (cytosol)
   Genes: unknown gene

7. GTP 7,8-8,9-dihydrolase (pyrophosphate-forming) (rxn00300_c0), EC 3.5.4.25
   3 H2O + GTP → H + Formate + PPi + 2_5-Diamino-6-5'-phosphoribosylamino-4-pyrimidineone  (cytosol)
   Genes: fig|267377.1.peg.183

8. 2,5-Diamino-6-hydroxy-4-(5-phosphoribosylamino)-pyrimidine (rxn02475_c0), EC 3.5.4.26
   H + H2O + 2_5-Diamino-6-5'-phosphoribosylamino-4-pyrimidineone → NH3 + 5-Amino-6-5-phosphoribosylaminouracil  (cytosol)
   Genes: unknown gene and fig|267377.1.peg.1348

9. pyrimidine phosphatase (rxn05039_c0), EC 3.1.3.-, 3.1.3.104
   H2O + 5-Amino-6-5-phosphoribitylaminouracil → H + Phosphate + 4-1-D-Ribitylamino-5-aminouracil  (cytosol)
   Genes: unknown gene

Genes: fig|267377.1.peg.180, fig|267377.1.peg.1348, fig|267377.1.peg.50, fig|267377.1.peg.183